A KEGG organism pathway
Organism: Leisingera sp. NJS201 (Prokaryotes > Bacteria > Alphaproteobacteria > Leisingera)
Genes are placed on KEGG's reference pathway by orthology. The organism may not use every step.

## Reaction sequence 1
Step 1: Nitrate => Nitrite. Nitrite + Acceptor + H2O <=> Nitrate + Reduced acceptor (R00798, EC 1.7.99.-). Catalysed by nitrate reductase (cytochrome): napA (ETW23_21235); nitrate reductase (cytochrome), electron transfer subunit: ETW23_21240.
* Alternative to step 1: Nitrate => Nitrite. 2 Ferrocytochrome + Nitrate <=> 2 Ferricytochrome + Nitrite + H2O (R03071, EC 1.9.6.1). Catalysed by nitrate reductase (cytochrome): napA.
Step 2: Nitrite => Nitric oxide. Nitric oxide + H2O + Ferricytochrome c <=> Nitrite + Ferrocytochrome c + H+ (R00783, EC 1.7.2.1). Catalysed by nitrite reductase (NO-forming): nirK (ETW23_20610). Alternatively: Nitric oxide + H2O + Oxidized azurin <=> Nitrite + Reduced azurin + H+ (R00785, EC 1.7.2.1). Catalysed by nitrite reductase (NO-forming): nirK.
Step 3: Nitric oxide => Nitrous oxide. 2 Nitric oxide + 2 Ferrocytochrome c + 2 H+ <=> Nitrous oxide + 2 Ferricytochrome c + H2O (R00294, EC 1.7.2.5). Catalysed by nitric oxide reductase subunit C: ETW23_04070.
Step 4: Nitrous oxide => Nitrogen. Nitrogen + 2 Ferricytochrome c + H2O <=> Nitrous oxide + 2 Ferrocytochrome c + 2 H+ (R02804, EC 1.7.2.4). Catalysed by nitrous-oxide reductase: nosZ (ETW23_14970).

Name of this pathway: Nitrogen cycle - Leisingera sp. NJS201
KEGG pathway lev01310
Class: Pathway map

This map is essentially the same as map00910 Nitrogen metabolism, but an emphasis here is how chemical compounds are transformed as a biogeochemical cycle and how different microorganisms are involved in specific transformation processes represented by KEGG module M numbers. They include: nitrogen fixation of converting atmospheric nitrogen to ammonia by diazotrophs, such as Rhizobium and Klebsiella, nitrification or oxidation of ammonia to nitrite and nitrate by denitrifying bacteria, such as Nitrosospira, denitrification or reduction of nitrate ultimately to molecular nitrogen by denitrifying bacteria, such as Pseudomonas, dissimilatory nitrate reduction from nitrate to ammonia by many bacteria including Enterobacteria, and annamox or anaerobic ammonium oxidation for conversion of nitrite and ammonium ion directly to molecular nitrogen by certain Planctomycetota. In the nitrogen cycle, eukaryotes are involved only in the energy-consuming assimilatory nitrate reduction. More details of organism groups responsible for each transformation step can be viewed from Taxonomy mapping.
